273121.8 (emmamglass/PATHGENN): Riboflavin metabolism
Organism: Wolinella succinogenes DSM 1740
8 reactions and 7 genes.
The model file names no subsystems; reactions are grouped by the subsystem or pathway that their identifiers have in BiGG, VMH, KEGG or MetaCyc, so a group may be only a fragment of its pathway.
The model names genes by KEGG entries, such as wsu:WS1194. These are probably homologs, not this organism's own genes.

reaction | equation | compartment | EC | gene rule | PMID
GTP 7,8-8,9-dihydrolase (diphosphate-forming) | 3 H2O + GTP => 2,5-Diamino-6-(5'-phosphoribosylamino)-4-pyrimidineone + PPi + Formate + 3 H+ | cytosol | 3.5.4.25 | wsu:WS1194 or wsu:WS1222 | -
2,5-Diamino-6-hydroxy-4-(5-phosphoribosylamino)-pyrimidine 2-aminohydrolase | H2O + H+ + 2,5-Diamino-6-(5'-phosphoribosylamino)-4-pyrimidineone => 5-Amino-6--5-phosphoribosylaminouracil + NH3 | cytosol | 3.5.4.26 | wsu:WS2019 | -
5-Amino-6-(5-Phosphoribitylamino)Uracil:Nadp+ 1'-Oxidoreductase | 5-Amino-6--5-phosphoribitylaminouracil + NADP <=> NADPH + H+ + 5-Amino-6--5-phosphoribosylaminouracil | cytosol | 1.1.1.193 | wsu:WS2019 | -
3,4-Dihydroxy-2-butanone 4-phosphate synthase | D-Ribulose5-phosphate => Formate + H+ + 3-4-dihydroxy-2-butanone4-phosphate | cytosol | 4.1.99.12 | wsu:WS1222 | -
5-amino-6-(D-ribitylamino)uracil butanedionetransferase | 4--1-D-Ribitylamino-5-aminouracil + 3-4-dihydroxy-2-butanone4-phosphate => 6-7-Dimethyl-8--1-D-ribityllumazine + 2 H2O + Phosphate + H+ | cytosol | 2.5.1.78 | wsu:WS0295 | -
6,7-Dimethyl-8-(1-D-ribityl)lumazine:6,7-dimethyl-8-(1-D-ribityl) | H+ + 2 6-7-Dimethyl-8--1-D-ribityllumazine => Riboflavin + 4--1-D-Ribitylamino-5-aminouracil | cytosol | 2.5.1.9 | wsu:WS2075 | -
ATP:riboflavin 5'-phosphotransferase | Riboflavin + ATP <=> ADP + FMN | cytosol | 2.7.1.26 | wsu:WS0586 or sbr:SY1_23010 | -
ATP:FMN adenylyltransferase | ATP + FMN => PPi + FAD | cytosol | 2.7.7.2 | wsu:WS0586 or sbr:SY1_23010 | -

Genes: wsu:WS0295, wsu:WS0586, sbr:SY1_23010, wsu:WS2075, wsu:WS1194, wsu:WS1222, wsu:WS2019